AC (cumbof/muODE): D-arabinose degradation I
Organism: an organism or community that the file does not name
4 reactions and 8 genes.

- H2O + NAD + Glycolaldehyde ⇌ 2 H+ + NADH + Glycolate in the cytosol. glycolaldehyde:NAD+ oxidoreductase (EC 1.2.1.21), encoded by CP102254_1_1809. KEGG R01333; MetaNetX MNXR100060.
- ATP + L-Fuculose → H+ + ADP + L-Fuculose1-phosphate in the cytosol. ATP:L-fuculose 1-phosphotransferase (EC 2.7.1.51), encoded by CP102254_1_12. KEGG R03241; MetaNetX MNXR99469.
- L-Fuculose1-phosphate ⇌ Glycerone-phosphate + L-Lactaldehyde in the cytosol. L-Fuculose-1-phosphate lactaldehyde-lyase (EC 4.1.2.17), encoded by CP102254_1_1162 or CP102254_1_1659 or CP102254_1_2367 or CP102254_1_2651 or CP102254_1_367 or CP102254_1_440. KEGG R02262; MetaNetX MNXR99470.
- H2O + NAD + L-Lactaldehyde → 2 H+ + NADH + L-Lactate in the cytosol. (S)-lactaldehyde:NAD+ oxidoreductase (EC 1.2.1.21), encoded by CP102254_1_1809. KEGG R01446; MetaNetX MNXR101018.

Genes: CP102254_1_1809, CP102254_1_1162, CP102254_1_1659, CP102254_1_2367, CP102254_1_2651, CP102254_1_367, CP102254_1_440, CP102254_1_12